Methionine Metabolism in an organism or community that the file does not name
Subsystem of A3R04 (sirno/niche_expansion_data), a genome-scale metabolic model of an organism or community that the file does not name. It holds 14 reactions and 13 genes.
The model file names no subsystems; reactions are grouped by the subsystem or pathway that their identifiers have in BiGG, VMH, KEGG or MetaCyc, so a group may be only a fragment of its pathway.

1. Adenosylhomocysteinase, EC 3.3.1.1
   S-Adenosyl-L-homocysteine + H2O <=> Adenosine + L-Homocysteine  (cytosol)

2. Methionine synthase, EC 2.1.1.13
   5-Methyltetrahydrofolate + L-Homocysteine => H+ + L-Methionine + 5,6,7,8-Tetrahydrofolate  (cytosol)
   Genes: SEED_fig_6666666_289163_peg_231

3. Methionine adenosyltransferase, EC 2.5.1.6
   ATP + H2O + L-Methionine => S-Adenosyl-L-methionine + Phosphate + Diphosphate  (cytosol)
   Genes: SEED_fig_6666666_289163_peg_3237

4. Methionine oxidation (spontaneous)
   Hydrogen peroxide + L-Methionine => H2O + L-Methionine Sulfoxide  (cytosol)
   Genes: none (spontaneous)

5. L-methionine-S-oxide reductase, EC 1.8.4.14
   L-Methionine Sulfoxide + Reduced thioredoxin => H2O + L-Methionine + Oxidized thioredoxin  (cytosol)
   Genes: SEED_fig_6666666_289163_peg_3950 or SEED_fig_6666666_289163_peg_4102

6. Methionine oxidation 2 (spontaneous)
   Hydrogen peroxide + L-Methionine => H2O + L-methionine-R-sulfoxide  (cytosol)
   Genes: none (spontaneous)

7. L-methionine-R-sulfoxide reductase, EC 1.8.4.14
   L-methionine-R-sulfoxide + Reduced thioredoxin => H2O + L-Methionine + Oxidized thioredoxin  (cytosol)
   Genes: SEED_fig_6666666_289163_peg_1105 or SEED_fig_6666666_289163_peg_3950 or SEED_fig_6666666_289163_peg_4102 or (SEED_fig_6666666_289163_peg_1105 and SEED_fig_6666666_289163_peg_4102)

8. METS, EC 2.1.1.13
   5-Methyltetrahydrofolate + L-Homocysteine => L-Methionine + 5,6,7,8-Tetrahydrofolate  (cytosol)
   Genes: SEED_fig_6666666_289163_peg_231

9. S-adenosylhomocysteine nucleosidase, EC 3.2.2.9
   S-Adenosyl-L-homocysteine + H2O => Adenine + S-Ribosyl-L-homocysteine  (cytosol)
   Genes: SEED_fig_6666666_289163_peg_2063 or SEED_fig_6666666_289163_peg_2660

10. Homoserine O trans acetylase, EC 2.3.1.31
   Acetyl-CoA + L-Homoserine <=> CoA + O Acetyl L homoserine  (cytosol)
   Genes: SEED_fig_6666666_289163_peg_229 or SEED_fig_6666666_289163_peg_564

11. O acetylhomoserine  thiol  lyase, EC 2.5.1.49
   Hydrogen sulfide + O Acetyl L homoserine => Acetate + H+ + L-Homocysteine  (cytosol)
   Genes: SEED_fig_6666666_289163_peg_1333 or SEED_fig_6666666_289163_peg_804

12. Homoserine O-succinyltransferase, EC 2.3.1.46
   L-Homoserine + Succinyl-CoA => CoA + O-Succinyl-L-homoserine  (cytosol)
   Genes: SEED_fig_6666666_289163_peg_229

13. O-succinylhomoserine lyase (L-cysteine), EC 2.5.1.48
   L-Cysteine + O-Succinyl-L-homoserine => L-Cystathionine + H+ + Succinate  (cytosol)

14. Cystathionine b-lyase, EC 4.4.1.8
   L-Cystathionine + H2O => L-Homocysteine + Ammonium + Pyruvate  (cytosol)
   Genes: SEED_fig_6666666_289163_peg_2644 or SEED_fig_6666666_289163_peg_874